Lipoic acid metabolism - Nostoc sp. UHCC 0702
KEGG pathway nosu00785
Organism: Nostoc sp. UHCC 0702 (Prokaryotes > Bacteria > Cyanobacteriota > Nostoc)
Genes are placed on KEGG's reference pathway by orthology. The organism may not use every step.
Only part of this genome's gene assignments is listed here.
Class: Metabolism > Metabolism of cofactors and vitamins

[Lipoic acid biosynthesis, plants and bacteria, octanoyl-ACP => dihydrolipoyl-E2/H (module M00881, complete in this genome)]
1) Octanoyl-[acp] => [Lipoyl-carrier protein E2]-N6-octanoyl-L-lysine. Octanoyl-[acp] + Lipoyl-carrier protein E2 <=> [Lipoyl-carrier protein E2]-N6-octanoyl-L-lysine + Acyl-carrier protein (R12427, EC 2.3.1.181). Catalysed by lipoyl(octanoyl) transferase: lipB (JYQ62_23830).
2) [Lipoyl-carrier protein E2]-N6-octanoyl-L-lysine => Enzyme N6-(dihydrolipoyl)lysine. [Lipoyl-carrier protein E2]-N6-octanoyl-L-lysine + [Fe-S] cluster scaffold protein carrying a [4Fe-4S]2+ cluster + 2 S-Adenosyl-L-methionine + 2 Reduced [2Fe-2S] ferredoxin + 8 H+ <=> Enzyme N6-(dihydrolipoyl)lysine + [Fe-S] cluster scaffold protein + 2 Hydrogen sulfide + 4 Fe2+ + 2 L-Methionine + 2 5'-Deoxyadenosine + 2 Oxidized [2Fe-2S] ferredoxin (R12423, EC 2.8.1.8). Catalysed by lipoyl synthase: lipA (JYQ62_03210), lipA (JYQ62_22985).
3) From the substrate of step 1: Octanoyl-[acp] => [Glycine cleavage system H]-N6-octanoyl-L-lysine. Octanoyl-[acp] + Glycine cleavage system H <=> [Glycine cleavage system H]-N6-octanoyl-L-lysine + Acyl-carrier protein (R12428, EC 2.3.1.181). Catalysed by lipoyl(octanoyl) transferase: lipB.
4) [Glycine cleavage system H]-N6-octanoyl-L-lysine => Dihydrolipoylprotein. [Glycine cleavage system H]-N6-octanoyl-L-lysine + [Fe-S] cluster scaffold protein carrying a [4Fe-4S]2+ cluster + 2 S-Adenosyl-L-methionine + 2 Reduced [2Fe-2S] ferredoxin + 8 H+ <=> Dihydrolipoylprotein + [Fe-S] cluster scaffold protein + 2 Hydrogen sulfide + 4 Fe2+ + 2 L-Methionine + 2 5'-Deoxyadenosine + 2 Oxidized [2Fe-2S] ferredoxin (R12424, EC 2.8.1.8). Catalysed by lipoyl synthase: lipA.

[Glycine cleavage system (module M00621, complete in this genome)]
1) Glycine + Lipoylprotein <=> [Protein]-S8-aminomethyldihydrolipoyllysine + CO2 (R03425, EC 1.4.4.2). Catalysed by glycine cleavage system P protein (glycine dehydrogenase): gcvP (JYQ62_14885).
2) [Protein]-S8-aminomethyldihydrolipoyllysine + Tetrahydrofolate <=> Dihydrolipoylprotein + 5,10-Methylenetetrahydrofolate + Ammonia (R04125, EC 2.1.2.10). Catalysed by glycine cleavage system T protein (aminomethyltransferase): gcvT (JYQ62_14895).
3) Dihydrolipoylprotein <=> Lipoylprotein. Dihydrolipoylprotein + NAD+ <=> Lipoylprotein + NADH + H+ (R03815, EC 1.8.1.4). Catalysed by dihydrolipoyl dehydrogenase: lpdA (JYQ62_32275).
4) From the substrate of step 2: Glycine + Tetrahydrofolate => Ammonia + 5,10-Methylenetetrahydrofolate. Glycine + Tetrahydrofolate + NAD+ <=> 5,10-Methylenetetrahydrofolate + Ammonia + CO2 + NADH + H+ (R01221, EC 1.4.1.27). Catalysed by glycine cleavage system P protein (glycine dehydrogenase): gcvP; dihydrolipoyl dehydrogenase: lpdA; glycine cleavage system T protein (aminomethyltransferase): gcvT; glycine cleavage system H protein: gcvH (JYQ62_14890).

[Further reactions]
  Pyruvate + Thiamin diphosphate => 2-(alpha-Hydroxyethyl)thiamine diphosphate. Pyruvate + Thiamin diphosphate <=> 2-(alpha-Hydroxyethyl)thiamine diphosphate + CO2 (R00014, EC 1.2.4.1). Catalysed by pyruvate dehydrogenase E1 component subunit alpha: pdhA (JYQ62_30025); pyruvate dehydrogenase E1 component subunit beta: JYQ62_13720.
  2-(alpha-Hydroxyethyl)thiamine diphosphate + Enzyme N6-(lipoyl)lysine <=> [Dihydrolipoyllysine-residue acetyltransferase] S-acetyldihydrolipoyllysine + Thiamin diphosphate (R03270, EC 1.2.4.1). Catalysed by pyruvate dehydrogenase E1 component subunit alpha: pdhA; pyruvate dehydrogenase E1 component subunit beta: JYQ62_13720.
  Enzyme N6-(dihydrolipoyl)lysine <=> Enzyme N6-(lipoyl)lysine. Enzyme N6-(dihydrolipoyl)lysine + NAD+ <=> Enzyme N6-(lipoyl)lysine + NADH + H+ (R07618, EC 1.8.1.4). Catalysed by dihydrolipoyl dehydrogenase: lpdA.
  (R)-Lipoate => Lipoyl-AMP. ATP + (R)-Lipoate <=> Diphosphate + Lipoyl-AMP (R07770, EC 6.3.1.20). Catalysed by lipoate---protein ligase: JYQ62_34295.
  Octanoic acid => [Lipoyl-carrier protein E2]-N6-octanoyl-L-lysine. ATP + Octanoic acid + Lipoyl-carrier protein E2 <=> [Lipoyl-carrier protein E2]-N6-octanoyl-L-lysine + AMP + Diphosphate (R12429, EC 6.3.1.20). Catalysed by lipoate---protein ligase: JYQ62_34295.
  (R)-Lipoate => Lipoylprotein. ATP + (R)-Lipoate + Glycine cleavage system H <=> Lipoylprotein + AMP + Diphosphate (R12433, EC 6.3.1.20). Catalysed by lipoate---protein ligase: JYQ62_34295.
  Dihydrolipoate => Dihydrolipoyl-AMP. ATP + Dihydrolipoate <=> Dihydrolipoyl-AMP + Diphosphate (R12434). Catalysed by lipoate---protein ligase: JYQ62_34295.
  (R)-Lipoate => Enzyme N6-(lipoyl)lysine. ATP + (R)-Lipoate + Lipoyl-carrier protein E2 <=> Enzyme N6-(lipoyl)lysine + AMP + Diphosphate (R12449, EC 6.3.1.20). Catalysed by lipoate---protein ligase: JYQ62_34295.

[Modules complete in this genome]
  Glycine cleavage system (M00621)
  Lipoic acid biosynthesis, plants and bacteria, octanoyl-ACP => dihydrolipoyl-E2/H (M00881)
